A KEGG organism pathway
Organism: Pectobacterium odoriferum (Prokaryotes > Bacteria > Enterobacteria > Pectobacterium) (part 1 of 8)
Projected from a reference pathway through KEGG orthologs, so not all of it need apply to this organism.

## Reaction sequence 1
Step 1: Acetyl-[acyl-carrier protein] + Malonyl-[acyl-carrier protein] <=> Acetoacetyl-[acp]. Acetyl-[acyl-carrier protein] + Malonyl-[acyl-carrier protein] <=> Acetoacetyl-[acp] + CO2 + Acyl-carrier protein (R04355, EC 2.3.1.179, 2.3.1.41). Catalysed by 3-oxoacyl-[acyl-carrier-protein] synthase I: BCS7_14320; 3-oxoacyl-[acyl-carrier-protein] synthase II: BCS7_12540.
Step 2: Acetoacetyl-[acp] <=> (3R)-3-Hydroxybutanoyl-[acyl-carrier protein]. (3R)-3-Hydroxybutanoyl-[acyl-carrier protein] + NADP+ <=> Acetoacetyl-[acp] + NADPH + H+ (R04533, EC 1.1.1.100). Catalysed by 3-oxoacyl-[acyl-carrier protein] reductase: fabG (BCS7_12550).
Step 3: (3R)-3-Hydroxybutanoyl-[acyl-carrier protein] <=> But-2-enoyl-[acyl-carrier protein]. (3R)-3-Hydroxybutanoyl-[acyl-carrier protein] <=> But-2-enoyl-[acyl-carrier protein] + H2O (R04428, EC 4.2.1.59). Catalysed by 3-hydroxyacyl-[acyl-carrier protein] dehydratase / trans-2-decenoyl-[acyl-carrier protein] isomerase: BCS7_12790; 3-hydroxyacyl-[acyl-carrier-protein] dehydratase: BCS7_05055.
Step 4: But-2-enoyl-[acyl-carrier protein] <=> Butyryl-[acp]. Butyryl-[acp] + NAD+ <=> But-2-enoyl-[acyl-carrier protein] + NADH + H+ (R04429, EC 1.3.1.9). Catalysed by enoyl-[acyl-carrier protein] reductase I: BCS7_11815. Alternatively: Butyryl-[acp] + NADP+ <=> But-2-enoyl-[acyl-carrier protein] + NADPH + H+ (R04430, EC 1.3.1.10). Catalysed by enoyl-[acyl-carrier protein] reductase I: BCS7_11815.
Step 5: Butyryl-[acp] + Malonyl-[acyl-carrier protein] <=> 3-Oxohexanoyl-[acp]. Butyryl-[acp] + Malonyl-[acyl-carrier protein] <=> 3-Oxohexanoyl-[acp] + CO2 + Acyl-carrier protein (R04952, EC 2.3.1.179, 2.3.1.41). Catalysed by 3-oxoacyl-[acyl-carrier-protein] synthase I: BCS7_14320; 3-oxoacyl-[acyl-carrier-protein] synthase II: BCS7_12540.
Step 6: 3-Oxohexanoyl-[acp] <=> (3R)-3-Hydroxyhexanoyl-[acyl-carrier protein]. (3R)-3-Hydroxyhexanoyl-[acyl-carrier protein] + NADP+ <=> 3-Oxohexanoyl-[acp] + NADPH + H+ (R04953, EC 1.1.1.100). Catalysed by 3-oxoacyl-[acyl-carrier protein] reductase: fabG.
Step 7: (3R)-3-Hydroxyhexanoyl-[acyl-carrier protein] <=> trans-Hex-2-enoyl-[acp]. (3R)-3-Hydroxyhexanoyl-[acyl-carrier protein] <=> trans-Hex-2-enoyl-[acp] + H2O (R04954, EC 4.2.1.59). Catalysed by 3-hydroxyacyl-[acyl-carrier protein] dehydratase / trans-2-decenoyl-[acyl-carrier protein] isomerase: BCS7_12790; 3-hydroxyacyl-[acyl-carrier-protein] dehydratase: BCS7_05055.
Step 8: trans-Hex-2-enoyl-[acp] <=> Hexanoyl-[acp]. Hexanoyl-[acp] + NAD+ <=> trans-Hex-2-enoyl-[acp] + NADH + H+ (R04955, EC 1.3.1.9). Catalysed by enoyl-[acyl-carrier protein] reductase I: BCS7_11815. Alternatively: Hexanoyl-[acp] + NADP+ <=> trans-Hex-2-enoyl-[acp] + NADPH + H+ (R04956, EC 1.3.1.10). Catalysed by enoyl-[acyl-carrier protein] reductase I: BCS7_11815.
Step 9: Hexanoyl-[acp] + Malonyl-[acyl-carrier protein] <=> 3-Oxooctanoyl-[acp]. Hexanoyl-[acp] + Malonyl-[acyl-carrier protein] <=> 3-Oxooctanoyl-[acp] + CO2 + Acyl-carrier protein (R04957, EC 2.3.1.179, 2.3.1.41). Catalysed by 3-oxoacyl-[acyl-carrier-protein] synthase I: BCS7_14320; 3-oxoacyl-[acyl-carrier-protein] synthase II: BCS7_12540.
Step 10: 3-Oxooctanoyl-[acp] <=> (3R)-3-Hydroxyoctanoyl-[acyl-carrier protein]. (3R)-3-Hydroxyoctanoyl-[acyl-carrier protein] + NADP+ <=> 3-Oxooctanoyl-[acp] + NADPH + H+ (R04536, EC 1.1.1.100). Catalysed by 3-oxoacyl-[acyl-carrier protein] reductase: fabG.
Step 11: (3R)-3-Hydroxyoctanoyl-[acyl-carrier protein] <=> trans-Oct-2-enoyl-[acp]. (3R)-3-Hydroxyoctanoyl-[acyl-carrier protein] <=> trans-Oct-2-enoyl-[acp] + H2O (R04537, EC 4.2.1.59). Catalysed by 3-hydroxyacyl-[acyl-carrier protein] dehydratase / trans-2-decenoyl-[acyl-carrier protein] isomerase: BCS7_12790; 3-hydroxyacyl-[acyl-carrier-protein] dehydratase: BCS7_05055.
Step 12: trans-Oct-2-enoyl-[acp] <=> Octanoyl-[acp]. Octanoyl-[acp] + NAD+ <=> trans-Oct-2-enoyl-[acp] + NADH + H+ (R04958, EC 1.3.1.9). Catalysed by enoyl-[acyl-carrier protein] reductase I: BCS7_11815. Alternatively: Octanoyl-[acp] + NADP+ <=> trans-Oct-2-enoyl-[acp] + NADPH + H+ (R04959, EC 1.3.1.10). Catalysed by enoyl-[acyl-carrier protein] reductase I: BCS7_11815.
Step 13: Octanoyl-[acp] + Malonyl-[acyl-carrier protein] <=> 3-Oxodecanoyl-[acp]. Octanoyl-[acp] + Malonyl-[acyl-carrier protein] <=> 3-Oxodecanoyl-[acp] + CO2 + Acyl-carrier protein (R04960, EC 2.3.1.179, 2.3.1.41). Catalysed by 3-oxoacyl-[acyl-carrier-protein] synthase I: BCS7_14320; 3-oxoacyl-[acyl-carrier-protein] synthase II: BCS7_12540.
Step 14: 3-Oxodecanoyl-[acp] <=> (3R)-3-Hydroxydecanoyl-[acyl-carrier protein]. (3R)-3-Hydroxydecanoyl-[acyl-carrier protein] + NADP+ <=> 3-Oxodecanoyl-[acp] + NADPH (R04534, EC 1.1.1.100). Catalysed by 3-oxoacyl-[acyl-carrier protein] reductase: fabG.
Step 15: (3R)-3-Hydroxydecanoyl-[acyl-carrier protein] <=> trans-Dec-2-enoyl-[acp]. (3R)-3-Hydroxydecanoyl-[acyl-carrier protein] <=> trans-Dec-2-enoyl-[acp] + H2O (R04535, EC 4.2.1.59). Catalysed by 3-hydroxyacyl-[acyl-carrier protein] dehydratase / trans-2-decenoyl-[acyl-carrier protein] isomerase: BCS7_12790; 3-hydroxyacyl-[acyl-carrier-protein] dehydratase: BCS7_05055.
Step 16: trans-Dec-2-enoyl-[acp] <=> Decanoyl-[acp]. Decanoyl-[acp] + NAD+ <=> trans-Dec-2-enoyl-[acp] + NADH + H+ (R04961, EC 1.3.1.9). Catalysed by enoyl-[acyl-carrier protein] reductase I: BCS7_11815. Alternatively: Decanoyl-[acp] + NADP+ <=> trans-Dec-2-enoyl-[acp] + NADPH + H+ (R04962, EC 1.3.1.10). Catalysed by enoyl-[acyl-carrier protein] reductase I: BCS7_11815.
Step 17: Decanoyl-[acp] + Malonyl-[acyl-carrier protein] <=> 3-Oxododecanoyl-[acp]. Decanoyl-[acp] + Malonyl-[acyl-carrier protein] <=> 3-Oxododecanoyl-[acp] + CO2 + Acyl-carrier protein (R04963, EC 2.3.1.179, 2.3.1.41). Catalysed by 3-oxoacyl-[acyl-carrier-protein] synthase I: BCS7_14320; 3-oxoacyl-[acyl-carrier-protein] synthase II: BCS7_12540.
Step 18: 3-Oxododecanoyl-[acp] <=> (3R)-3-Hydroxydodecanoyl-[acyl-carrier protein]. (3R)-3-Hydroxydodecanoyl-[acyl-carrier protein] + NADP+ <=> 3-Oxododecanoyl-[acp] + NADPH + H+ (R04964, EC 1.1.1.100). Catalysed by 3-oxoacyl-[acyl-carrier protein] reductase: fabG.
Step 19: (3R)-3-Hydroxydodecanoyl-[acyl-carrier protein] <=> trans-Dodec-2-enoyl-[acp]. (3R)-3-Hydroxydodecanoyl-[acyl-carrier protein] <=> trans-Dodec-2-enoyl-[acp] + H2O (R04965, EC 4.2.1.59). Catalysed by 3-hydroxyacyl-[acyl-carrier protein] dehydratase / trans-2-decenoyl-[acyl-carrier protein] isomerase: BCS7_12790; 3-hydroxyacyl-[acyl-carrier-protein] dehydratase: BCS7_05055.
Step 20: trans-Dodec-2-enoyl-[acp] <=> Dodecanoyl-[acyl-carrier protein]. Dodecanoyl-[acyl-carrier protein] + NAD+ <=> trans-Dodec-2-enoyl-[acp] + NADH + H+ (R04724, EC 1.3.1.9). Catalysed by enoyl-[acyl-carrier protein] reductase I: BCS7_11815. Alternatively: Dodecanoyl-[acyl-carrier protein] + NADP+ <=> trans-Dodec-2-enoyl-[acp] + NADPH + H+ (R04725, EC 1.3.1.10). Catalysed by enoyl-[acyl-carrier protein] reductase I: BCS7_11815.
Step 21: Dodecanoyl-[acyl-carrier protein] + Malonyl-[acyl-carrier protein] <=> 3-Oxotetradecanoyl-[acp]. Dodecanoyl-[acyl-carrier protein] + Malonyl-[acyl-carrier protein] <=> 3-Oxotetradecanoyl-[acp] + CO2 + Acyl-carrier protein (R04726, EC 2.3.1.179, 2.3.1.41). Catalysed by 3-oxoacyl-[acyl-carrier-protein] synthase I: BCS7_14320; 3-oxoacyl-[acyl-carrier-protein] synthase II: BCS7_12540.
Step 22: 3-Oxotetradecanoyl-[acp] <=> (3R)-3-Hydroxytetradecanoyl-[acyl-carrier protein]. (3R)-3-Hydroxytetradecanoyl-[acyl-carrier protein] + NADP+ <=> 3-Oxotetradecanoyl-[acp] + NADPH + H+ (R04566, EC 1.1.1.100). Catalysed by 3-oxoacyl-[acyl-carrier protein] reductase: fabG.
Step 23: (3R)-3-Hydroxytetradecanoyl-[acyl-carrier protein] <=> trans-Tetradec-2-enoyl-[acp]. (3R)-3-Hydroxytetradecanoyl-[acyl-carrier protein] <=> trans-Tetradec-2-enoyl-[acp] + H2O (R04568, EC 4.2.1.59). Catalysed by 3-hydroxyacyl-[acyl-carrier protein] dehydratase / trans-2-decenoyl-[acyl-carrier protein] isomerase: BCS7_12790; 3-hydroxyacyl-[acyl-carrier-protein] dehydratase: BCS7_05055.
Step 24: trans-Tetradec-2-enoyl-[acp] <=> Tetradecanoyl-[acp]. Tetradecanoyl-[acp] + NAD+ <=> trans-Tetradec-2-enoyl-[acp] + NADH + H+ (R04966, EC 1.3.1.9). Catalysed by enoyl-[acyl-carrier protein] reductase I: BCS7_11815. Alternatively: Tetradecanoyl-[acp] + NADP+ <=> trans-Tetradec-2-enoyl-[acp] + NADPH + H+ (R04967, EC 1.3.1.10). Catalysed by enoyl-[acyl-carrier protein] reductase I: BCS7_11815.
Step 25: Tetradecanoyl-[acp] + Malonyl-[acyl-carrier protein] <=> 3-Oxohexadecanoyl-[acp]. Tetradecanoyl-[acp] + Malonyl-[acyl-carrier protein] <=> 3-Oxohexadecanoyl-[acp] + CO2 + Acyl-carrier protein (R04968, EC 2.3.1.179, 2.3.1.41). Catalysed by 3-oxoacyl-[acyl-carrier-protein] synthase I: BCS7_14320; 3-oxoacyl-[acyl-carrier-protein] synthase II: BCS7_12540.
Step 26: 3-Oxohexadecanoyl-[acp] <=> (3R)-3-Hydroxypalmitoyl-[acyl-carrier protein]. (3R)-3-Hydroxypalmitoyl-[acyl-carrier protein] + NADP+ <=> 3-Oxohexadecanoyl-[acp] + NADPH + H+ (R04543, EC 1.1.1.100). Catalysed by 3-oxoacyl-[acyl-carrier protein] reductase: fabG.
Step 27: (3R)-3-Hydroxypalmitoyl-[acyl-carrier protein] <=> trans-Hexadec-2-enoyl-[acp]. (3R)-3-Hydroxypalmitoyl-[acyl-carrier protein] <=> trans-Hexadec-2-enoyl-[acp] + H2O (R04544, EC 4.2.1.59). Catalysed by 3-hydroxyacyl-[acyl-carrier protein] dehydratase / trans-2-decenoyl-[acyl-carrier protein] isomerase: BCS7_12790; 3-hydroxyacyl-[acyl-carrier-protein] dehydratase: BCS7_05055.
Step 28: trans-Hexadec-2-enoyl-[acp] <=> Hexadecanoyl-[acp]. Hexadecanoyl-[acp] + NAD+ <=> trans-Hexadec-2-enoyl-[acp] + NADH + H+ (R04969, EC 1.3.1.9). Catalysed by enoyl-[acyl-carrier protein] reductase I: BCS7_11815. Alternatively: Hexadecanoyl-[acp] + NADP+ <=> trans-Hexadec-2-enoyl-[acp] + NADPH + H+ (R04970, EC 1.3.1.10). Catalysed by enoyl-[acyl-carrier protein] reductase I: BCS7_11815.

## Reaction sequence 2 (genes listed for only part of it)
Step 1: Palmitoyl-CoA <=> trans-Hexadec-2-enoyl-CoA. Palmitoyl-CoA + FAD <=> trans-Hexadec-2-enoyl-CoA + FADH2 (R01279, EC 1.3.99.-). Catalysed by acyl-CoA dehydrogenase: fadE (BCS7_16560).
Step 2: trans-Hexadec-2-enoyl-CoA <=> (S)-3-Hydroxyhexadecanoyl-CoA. (S)-3-Hydroxyhexadecanoyl-CoA <=> trans-Hexadec-2-enoyl-CoA + H2O (R04738, EC 4.2.1.17). Catalysed by 3-hydroxyacyl-CoA dehydrogenase / enoyl-CoA hydratase / 3-hydroxybutyryl-CoA epimerase: fadJ (BCS7_14395); 3-hydroxyacyl-CoA dehydrogenase / enoyl-CoA hydratase / 3-hydroxybutyryl-CoA epimerase / enoyl-CoA isomerase: fadB (BCS7_00840).
Step 3: (S)-3-Hydroxyhexadecanoyl-CoA <=> 3-Oxopalmitoyl-CoA. (S)-3-Hydroxyhexadecanoyl-CoA + NAD+ <=> 3-Oxopalmitoyl-CoA + NADH + H+ (R04737, EC 1.1.1.35). Catalysed by 3-hydroxyacyl-CoA dehydrogenase / enoyl-CoA hydratase / 3-hydroxybutyryl-CoA epimerase: fadJ; 3-hydroxyacyl-CoA dehydrogenase / enoyl-CoA hydratase / 3-hydroxybutyryl-CoA epimerase / enoyl-CoA isomerase: fadB.
Step 4: 3-Oxopalmitoyl-CoA <=> Tetradecanoyl-CoA + Acetyl-CoA. Tetradecanoyl-CoA + Acetyl-CoA <=> CoA + 3-Oxopalmitoyl-CoA (R03991, EC 2.3.1.16). Catalysed by acetyl-CoA acyltransferase: fadA (BCS7_00835), BCS7_14400.
Step 5: Tetradecanoyl-CoA <=> trans-Tetradec-2-enoyl-CoA. Tetradecanoyl-CoA + FAD <=> trans-Tetradec-2-enoyl-CoA + FADH2 (R03990, EC 1.3.99.-). Catalysed by acyl-CoA dehydrogenase: fadE.
Step 6: trans-Tetradec-2-enoyl-CoA <=> (S)-3-Hydroxytetradecanoyl-CoA. (S)-3-Hydroxytetradecanoyl-CoA <=> trans-Tetradec-2-enoyl-CoA + H2O (R04740, EC 4.2.1.17). Catalysed by 3-hydroxyacyl-CoA dehydrogenase / enoyl-CoA hydratase / 3-hydroxybutyryl-CoA epimerase: fadJ; 3-hydroxyacyl-CoA dehydrogenase / enoyl-CoA hydratase / 3-hydroxybutyryl-CoA epimerase / enoyl-CoA isomerase: fadB.
Step 7: (S)-3-Hydroxytetradecanoyl-CoA <=> 3-Oxotetradecanoyl-CoA. (S)-3-Hydroxytetradecanoyl-CoA + NAD+ <=> 3-Oxotetradecanoyl-CoA + NADH (R04739, EC 1.1.1.35). Catalysed by 3-hydroxyacyl-CoA dehydrogenase / enoyl-CoA hydratase / 3-hydroxybutyryl-CoA epimerase: fadJ; 3-hydroxyacyl-CoA dehydrogenase / enoyl-CoA hydratase / 3-hydroxybutyryl-CoA epimerase / enoyl-CoA isomerase: fadB.
Step 8: 3-Oxotetradecanoyl-CoA <=> Lauroyl-CoA + Acetyl-CoA. Lauroyl-CoA + Acetyl-CoA <=> CoA + 3-Oxotetradecanoyl-CoA (R03858, EC 2.3.1.16). Catalysed by acetyl-CoA acyltransferase: fadA, BCS7_14400.
Step 9: Lauroyl-CoA <=> 2-trans-Dodecenoyl-CoA. Lauroyl-CoA + FAD <=> 2-trans-Dodecenoyl-CoA + FADH2 (R03857, EC 1.3.99.-). Catalysed by acyl-CoA dehydrogenase: fadE.
Step 10: 2-trans-Dodecenoyl-CoA <=> (S)-3-Hydroxydodecanoyl-CoA. (S)-3-Hydroxydodecanoyl-CoA <=> 2-trans-Dodecenoyl-CoA + H2O (R04170, EC 4.2.1.17). Catalysed by 3-hydroxyacyl-CoA dehydrogenase / enoyl-CoA hydratase / 3-hydroxybutyryl-CoA epimerase: fadJ; 3-hydroxyacyl-CoA dehydrogenase / enoyl-CoA hydratase / 3-hydroxybutyryl-CoA epimerase / enoyl-CoA isomerase: fadB.
Step 11: (S)-3-Hydroxydodecanoyl-CoA <=> 3-Oxododecanoyl-CoA. (S)-3-Hydroxydodecanoyl-CoA + NAD+ <=> 3-Oxododecanoyl-CoA + NADH + H+ (R04741, EC 1.1.1.35). Catalysed by 3-hydroxyacyl-CoA dehydrogenase / enoyl-CoA hydratase / 3-hydroxybutyryl-CoA epimerase: fadJ; 3-hydroxyacyl-CoA dehydrogenase / enoyl-CoA hydratase / 3-hydroxybutyryl-CoA epimerase / enoyl-CoA isomerase: fadB.
Step 12: 3-Oxododecanoyl-CoA <=> Decanoyl-CoA + Acetyl-CoA. Decanoyl-CoA + Acetyl-CoA <=> CoA + 3-Oxododecanoyl-CoA (R04742, EC 2.3.1.16). Catalysed by acetyl-CoA acyltransferase: fadA, BCS7_14400.
Step 13: Decanoyl-CoA <=> trans-Dec-2-enoyl-CoA. Decanoyl-CoA + FAD <=> trans-Dec-2-enoyl-CoA + FADH2 (R04754, EC 1.3.99.-). Catalysed by acyl-CoA dehydrogenase: fadE.
Step 14: trans-Dec-2-enoyl-CoA <=> (S)-Hydroxydecanoyl-CoA. (S)-Hydroxydecanoyl-CoA <=> trans-Dec-2-enoyl-CoA + H2O (R04744, EC 4.2.1.17). Catalysed by 3-hydroxyacyl-CoA dehydrogenase / enoyl-CoA hydratase / 3-hydroxybutyryl-CoA epimerase: fadJ; 3-hydroxyacyl-CoA dehydrogenase / enoyl-CoA hydratase / 3-hydroxybutyryl-CoA epimerase / enoyl-CoA isomerase: fadB.
Step 15: (S)-Hydroxydecanoyl-CoA <=> 3-Oxodecanoyl-CoA. Reaction R04743. No gene is listed for this step.
Step 16: 3-Oxodecanoyl-CoA <=> Octanoyl-CoA + Acetyl-CoA. Octanoyl-CoA + Acetyl-CoA <=> CoA + 3-Oxodecanoyl-CoA (R03778, EC 2.3.1.16). Catalysed by acetyl-CoA acyltransferase: fadA, BCS7_14400.
Step 17: Octanoyl-CoA <=> trans-Oct-2-enoyl-CoA. Octanoyl-CoA + FAD <=> trans-Oct-2-enoyl-CoA + FADH2 (R03777, EC 1.3.99.-). Catalysed by acyl-CoA dehydrogenase: fadE.
Step 18: trans-Oct-2-enoyl-CoA <=> (S)-3-Hydroxyoctanoyl-CoA. (S)-3-Hydroxyoctanoyl-CoA <=> trans-Oct-2-enoyl-CoA + H2O (R04746, EC 4.2.1.17). Catalysed by 3-hydroxyacyl-CoA dehydrogenase / enoyl-CoA hydratase / 3-hydroxybutyryl-CoA epimerase: fadJ; 3-hydroxyacyl-CoA dehydrogenase / enoyl-CoA hydratase / 3-hydroxybutyryl-CoA epimerase / enoyl-CoA isomerase: fadB.
Step 19: (S)-3-Hydroxyoctanoyl-CoA <=> 3-Oxooctanoyl-CoA. (S)-3-Hydroxyoctanoyl-CoA + NAD+ <=> 3-Oxooctanoyl-CoA + NADH + H+ (R04745, EC 1.1.1.35). Catalysed by 3-hydroxyacyl-CoA dehydrogenase / enoyl-CoA hydratase / 3-hydroxybutyryl-CoA epimerase: fadJ; 3-hydroxyacyl-CoA dehydrogenase / enoyl-CoA hydratase / 3-hydroxybutyryl-CoA epimerase / enoyl-CoA isomerase: fadB.
Step 20: 3-Oxooctanoyl-CoA <=> Hexanoyl-CoA + Acetyl-CoA. Hexanoyl-CoA + Acetyl-CoA <=> CoA + 3-Oxooctanoyl-CoA (R04747, EC 2.3.1.16). Catalysed by acetyl-CoA acyltransferase: fadA, BCS7_14400.
Step 21: Hexanoyl-CoA <=> trans-Hex-2-enoyl-CoA. Hexanoyl-CoA + FAD <=> trans-Hex-2-enoyl-CoA + FADH2 (R04751, EC 1.3.99.-). Catalysed by acyl-CoA dehydrogenase: fadE.
Step 22: trans-Hex-2-enoyl-CoA <=> (S)-Hydroxyhexanoyl-CoA. (S)-Hydroxyhexanoyl-CoA <=> trans-Hex-2-enoyl-CoA + H2O (R04749, EC 4.2.1.17). Catalysed by 3-hydroxyacyl-CoA dehydrogenase / enoyl-CoA hydratase / 3-hydroxybutyryl-CoA epimerase: fadJ; 3-hydroxyacyl-CoA dehydrogenase / enoyl-CoA hydratase / 3-hydroxybutyryl-CoA epimerase / enoyl-CoA isomerase: fadB.
Step 23: (S)-Hydroxyhexanoyl-CoA <=> 3-Oxohexanoyl-CoA. (S)-Hydroxyhexanoyl-CoA + NAD+ <=> 3-Oxohexanoyl-CoA + NADH + H+ (R04748, EC 1.1.1.35). Catalysed by 3-hydroxyacyl-CoA dehydrogenase / enoyl-CoA hydratase / 3-hydroxybutyryl-CoA epimerase: fadJ; 3-hydroxyacyl-CoA dehydrogenase / enoyl-CoA hydratase / 3-hydroxybutyryl-CoA epimerase / enoyl-CoA isomerase: fadB.
Step 24: 3-Oxohexanoyl-CoA <=> Butanoyl-CoA + Acetyl-CoA. Acetyl-CoA + Butanoyl-CoA <=> CoA + 3-Oxohexanoyl-CoA (R01177, EC 2.3.1.16). Catalysed by acetyl-CoA acyltransferase: fadA, BCS7_14400.
Step 25: Butanoyl-CoA <=> Crotonoyl-CoA. Butanoyl-CoA + FAD <=> FADH2 + Crotonoyl-CoA (R01175, EC 1.3.99.-). Catalysed by acyl-CoA dehydrogenase: fadE.
Step 26: Crotonoyl-CoA <=> (S)-3-Hydroxybutanoyl-CoA. (S)-3-Hydroxybutanoyl-CoA <=> Crotonoyl-CoA + H2O (R03026, EC 4.2.1.17). Catalysed by 3-hydroxyacyl-CoA dehydrogenase / enoyl-CoA hydratase / 3-hydroxybutyryl-CoA epimerase: fadJ; 3-hydroxyacyl-CoA dehydrogenase / enoyl-CoA hydratase / 3-hydroxybutyryl-CoA epimerase / enoyl-CoA isomerase: fadB.
Step 27: (S)-3-Hydroxybutanoyl-CoA <=> Acetoacetyl-CoA. (S)-3-Hydroxybutanoyl-CoA + NAD+ <=> Acetoacetyl-CoA + NADH + H+ (R01975, EC 1.1.1.35). Catalysed by 3-hydroxyacyl-CoA dehydrogenase / enoyl-CoA hydratase / 3-hydroxybutyryl-CoA epimerase: fadJ; 3-hydroxyacyl-CoA dehydrogenase / enoyl-CoA hydratase / 3-hydroxybutyryl-CoA epimerase / enoyl-CoA isomerase: fadB.
Step 28: Acetoacetyl-CoA <=> Acetyl-CoA. 2 Acetyl-CoA <=> CoA + Acetoacetyl-CoA (R00238, EC 2.3.1.16). Catalysed by acetyl-CoA acyltransferase: fadA, BCS7_14400.

## Reaction sequence 3 (genes listed for only part of it)
Step 1: GTP <=> Formamidopyrimidine nucleoside triphosphate. GTP + H2O <=> Formamidopyrimidine nucleoside triphosphate (R00428, EC 3.5.4.16). Catalysed by GTP cyclohydrolase IA: folE (BCS7_08355).
Step 2: Formamidopyrimidine nucleoside triphosphate <=> 2,5-Diaminopyrimidine nucleoside triphosphate. Formamidopyrimidine nucleoside triphosphate + H2O <=> 2,5-Diaminopyrimidine nucleoside triphosphate + Formate (R05046, EC 3.5.4.16). Catalysed by GTP cyclohydrolase IA: folE.
Step 3: 2,5-Diaminopyrimidine nucleoside triphosphate <=> 2,5-Diamino-6-(5'-triphosphoryl-3',4'-trihydroxy-2'-oxopentyl)-amino-4-oxopyrimidine (R05048, EC 3.5.4.16). Catalysed by GTP cyclohydrolase IA: folE.
Step 4: 2,5-Diamino-6-(5'-triphosphoryl-3',4'-trihydroxy-2'-oxopentyl)-amino-4-oxopyrimidine <=> 7,8-Dihydroneopterin 3'-triphosphate. 7,8-Dihydroneopterin 3'-triphosphate + H2O <=> 2,5-Diamino-6-(5'-triphosphoryl-3',4'-trihydroxy-2'-oxopentyl)-amino-4-oxopyrimidine (R04639, EC 3.5.4.16). Catalysed by GTP cyclohydrolase IA: folE.
Step 5: 7,8-Dihydroneopterin 3'-triphosphate <=> Dihydroneopterin phosphate. 7,8-Dihydroneopterin 3'-triphosphate + H2O <=> Dihydroneopterin phosphate + Diphosphate (R04638, EC 3.6.1.67). Catalysed by dihydroneopterin triphosphate diphosphatase: nudB (BCS7_09095).
Step 6: Dihydroneopterin phosphate <=> 7,8-Dihydroneopterin. Reaction R04621. No gene is listed for this step.
Alternative to steps 5-6: 7,8-Dihydroneopterin 3'-triphosphate <=> 7,8-Dihydroneopterin. 7,8-Dihydroneopterin 3'-triphosphate + 3 H2O <=> 7,8-Dihydroneopterin + 3 Orthophosphate (R04620, EC 3.1.3.1). Catalysed by alkaline phosphatase: BCS7_19560.
Step 7: 7,8-Dihydroneopterin <=> 6-(Hydroxymethyl)-7,8-dihydropterin. 7,8-Dihydroneopterin <=> Glycolaldehyde + 6-(Hydroxymethyl)-7,8-dihydropterin (R03504, EC 4.1.2.25). Catalysed by 7,8-dihydroneopterin aldolase/epimerase/oxygenase: folB (BCS7_17195).
Step 8: 6-(Hydroxymethyl)-7,8-dihydropterin <=> 6-Hydroxymethyl-7,8-dihydropterin diphosphate. ATP + 6-(Hydroxymethyl)-7,8-dihydropterin <=> AMP + 6-Hydroxymethyl-7,8-dihydropterin diphosphate (R03503, EC 2.7.6.3). Catalysed by 2-amino-4-hydroxy-6-hydroxymethyldihydropteridine diphosphokinase: BCS7_15805.
Step 9: From the product of step 7: 6-(Hydroxymethyl)-7,8-dihydropterin <=> Dihydropteroate. 6-(Hydroxymethyl)-7,8-dihydropterin + 4-Aminobenzoate <=> Dihydropteroate + H2O (R03066, EC 2.5.1.15). Catalysed by dihydropteroate synthase: folP (BCS7_02900).
Step 10: From the product of step 8: 6-Hydroxymethyl-7,8-dihydropterin diphosphate <=> Dihydropteroate. 6-Hydroxymethyl-7,8-dihydropterin diphosphate + 4-Aminobenzoate <=> Diphosphate + Dihydropteroate (R03067, EC 2.5.1.15). Catalysed by dihydropteroate synthase: folP.
Step 11: Dihydropteroate <=> Dihydrofolate. ATP + Dihydropteroate + L-Glutamate <=> ADP + Orthophosphate + Dihydrofolate (R02237, EC 6.3.2.12, 6.3.2.17). Catalysed by dihydrofolate synthase / folylpolyglutamate synthase: BCS7_14275.
Step 12: Dihydrofolate <=> Tetrahydrofolate. Tetrahydrofolate + NAD+ <=> Dihydrofolate + NADH + H+ (R00936, EC 1.5.1.3). Catalysed by dihydrofolate reductase: folA (BCS7_18225); dihydromonapterin reductase / dihydrofolate reductase: BCS7_11570. Alternatively: Tetrahydrofolate + NADP+ <=> Dihydrofolate + NADPH + H+ (R00939, EC 1.5.1.3). Catalysed by dihydrofolate reductase: folA; dihydromonapterin reductase / dihydrofolate reductase: BCS7_11570.

## Reaction sequence 4
Step 1: Acetyl-CoA + Oxaloacetate <=> Citrate. Citrate + CoA <=> Acetyl-CoA + H2O + Oxaloacetate (R00351, EC 2.3.3.1). Catalysed by citrate synthase: gltA (BCS7_06335), gltA (BCS7_19520).
Step 2: Citrate <=> Isocitrate. Citrate <=> cis-Aconitate + H2O (R01325, EC 4.2.1.3). Catalysed by aconitate hydratase 2 / 2-methylisocitrate dehydratase: BCS7_17820; aconitate hydratase A / 2-methylisocitrate dehydratase: BCS7_11930. Then: Isocitrate <=> cis-Aconitate + H2O (R01900, EC 4.2.1.3). Catalysed by aconitate hydratase 2 / 2-methylisocitrate dehydratase: BCS7_17820; aconitate hydratase A / 2-methylisocitrate dehydratase: BCS7_11930. Alternatively: Citrate <=> Isocitrate (R01324, EC 4.2.1.3). Catalysed by aconitate hydratase 2 / 2-methylisocitrate dehydratase: BCS7_17820; aconitate hydratase A / 2-methylisocitrate dehydratase: BCS7_11930.
Step 3: Isocitrate <=> 2-Oxoglutarate. Isocitrate + NADP+ <=> Oxalosuccinate + NADPH + H+ (R01899, EC 1.1.1.42). Catalysed by isocitrate dehydrogenase: BCS7_09665. Then: Oxalosuccinate <=> 2-Oxoglutarate + CO2 (R00268, EC 1.1.1.42). Catalysed by isocitrate dehydrogenase: BCS7_09665. Alternatively: Isocitrate + NADP+ <=> 2-Oxoglutarate + CO2 + NADPH + H+ (R00267, EC 1.1.1.42). Catalysed by isocitrate dehydrogenase: BCS7_09665.
Step 4: 2-Oxoglutarate + Enzyme N6-(lipoyl)lysine => [Dihydrolipoyllysine-residue succinyltransferase] S-succinyldihydrolipoyllysine. 2-Oxoglutarate + Thiamin diphosphate <=> 3-Carboxy-1-hydroxypropyl-ThPP + CO2 (R00621, EC 1.2.4.2). Catalysed by 2-oxoglutarate dehydrogenase E1 component: BCS7_06360. Then: 3-Carboxy-1-hydroxypropyl-ThPP + Enzyme N6-(lipoyl)lysine <=> [Dihydrolipoyllysine-residue succinyltransferase] S-succinyldihydrolipoyllysine + Thiamin diphosphate (R03316, EC 1.2.4.2). Catalysed by 2-oxoglutarate dehydrogenase E1 component: BCS7_06360. Alternatively: 2-Oxoglutarate + Enzyme N6-(lipoyl)lysine <=> [Dihydrolipoyllysine-residue succinyltransferase] S-succinyldihydrolipoyllysine + CO2 (R01700, EC 1.2.4.2). Catalysed by 2-oxoglutarate dehydrogenase E1 component: BCS7_06360.
Step 5: [Dihydrolipoyllysine-residue succinyltransferase] S-succinyldihydrolipoyllysine => Succinyl-CoA + Enzyme N6-(dihydrolipoyl)lysine. Succinyl-CoA + Enzyme N6-(dihydrolipoyl)lysine <=> CoA + [Dihydrolipoyllysine-residue succinyltransferase] S-succinyldihydrolipoyllysine (R02570, EC 2.3.1.61). Catalysed by 2-oxoglutarate dehydrogenase E2 component (dihydrolipoamide succinyltransferase): BCS7_06365.
Step 6: Enzyme N6-(dihydrolipoyl)lysine <=> Enzyme N6-(lipoyl)lysine. Enzyme N6-(dihydrolipoyl)lysine + NAD+ <=> Enzyme N6-(lipoyl)lysine + NADH + H+ (R07618, EC 1.8.1.4). Catalysed by dihydrolipoyl dehydrogenase: BCS7_17865.
Step 7: Succinyl-CoA <=> Succinate. ATP + Succinate + CoA <=> ADP + Orthophosphate + Succinyl-CoA (R00405, EC 6.2.1.5). Catalysed by succinyl-CoA synthetase alpha subunit: BCS7_06375; succinyl-CoA synthetase beta subunit: sucC (BCS7_06370).
Step 8: Succinate <=> Fumarate. Quinone + Succinate <=> Hydroquinone + Fumarate (R02164, EC 1.3.5.1). Catalysed by succinate dehydrogenase flavoprotein subunit: sdhA (BCS7_06350); succinate dehydrogenase iron-sulfur subunit: sdhB (BCS7_06355); succinate dehydrogenase cytochrome b subunit: BCS7_06340; succinate dehydrogenase membrane anchor subunit: sdhD (BCS7_06345); succinate dehydrogenase flavoprotein subunit: BCS7_18725; succinate dehydrogenase iron-sulfur subunit: BCS7_18730; succinate dehydrogenase subunit C: BCS7_18735; succinate dehydrogenase subunit D: BCS7_18740.
Step 9: Fumarate <=> (S)-Malate. (S)-Malate <=> Fumarate + H2O (R01082, EC 4.2.1.2). Catalysed by fumarate hydratase, class I: BCS7_04005; fumarate hydratase, class II: fumC (BCS7_10495).
Step 10: (S)-Malate <=> Oxaloacetate. (S)-Malate + NAD+ <=> Oxaloacetate + NADH + H+ (R00342, EC 1.1.1.37). Catalysed by malate dehydrogenase: BCS7_02830. Alternatively: (S)-Malate + Quinone <=> Oxaloacetate + Hydroquinone (R00361, EC 1.1.5.4). Catalysed by malate dehydrogenase (quinone): BCS7_14445.

## Reaction sequence 5
Step 1: 5-Phospho-alpha-D-ribose 1-diphosphate + L-Glutamine <=> 5-Phosphoribosylamine. 5-Phosphoribosylamine + Diphosphate + L-Glutamate <=> L-Glutamine + 5-Phospho-alpha-D-ribose 1-diphosphate + H2O (R01072, EC 2.4.2.14). Catalysed by amidophosphoribosyltransferase: BCS7_14260.
Step 2: 5-Phosphoribosylamine <=> 5'-Phosphoribosylglycinamide. ATP + 5-Phosphoribosylamine + Glycine <=> ADP + Orthophosphate + 5'-Phosphoribosylglycinamide (R04144, EC 6.3.4.13). Catalysed by phosphoribosylamine---glycine ligase: BCS7_01055.
Step 3: 5'-Phosphoribosylglycinamide <=> 5'-Phosphoribosyl-N-formylglycinamide. 10-Formyltetrahydrofolate + 5'-Phosphoribosylglycinamide <=> Tetrahydrofolate + 5'-Phosphoribosyl-N-formylglycinamide (R04325, EC 2.1.2.2). Catalysed by phosphoribosylglycinamide formyltransferase 1: purN (BCS7_05835). Alternatively: Formate + ATP + 5'-Phosphoribosylglycinamide <=> ADP + Orthophosphate + 5'-Phosphoribosyl-N-formylglycinamide (R06974, EC 6.3.1.21). Catalysed by phosphoribosylglycinamide formyltransferase 2: BCS7_09185.
Step 4: 5'-Phosphoribosyl-N-formylglycinamide <=> 2-(Formamido)-N1-(5'-phosphoribosyl)acetamidine. ATP + 5'-Phosphoribosyl-N-formylglycinamide + L-Glutamine + H2O <=> ADP + Orthophosphate + 2-(Formamido)-N1-(5'-phosphoribosyl)acetamidine + L-Glutamate (R04463, EC 6.3.5.3). Catalysed by phosphoribosylformylglycinamidine synthase: BCS7_15465.
Step 5: 2-(Formamido)-N1-(5'-phosphoribosyl)acetamidine <=> Aminoimidazole ribotide. ATP + 2-(Formamido)-N1-(5'-phosphoribosyl)acetamidine <=> ADP + Orthophosphate + Aminoimidazole ribotide (R04208, EC 6.3.3.1). Catalysed by phosphoribosylformylglycinamidine cyclo-ligase: BCS7_05840.
Step 6: Aminoimidazole ribotide <=> 5-Carboxyamino-1-(5-phospho-D-ribosyl)imidazole. ATP + Aminoimidazole ribotide + HCO3- <=> ADP + Orthophosphate + 5-Carboxyamino-1-(5-phospho-D-ribosyl)imidazole (R07404, EC 6.3.4.18). Catalysed by 5-(carboxyamino)imidazole ribonucleotide synthase: BCS7_14950.
Step 7: 5-Carboxyamino-1-(5-phospho-D-ribosyl)imidazole <=> 1-(5-Phospho-D-ribosyl)-5-amino-4-imidazolecarboxylate (R07405, EC 5.4.99.18). Catalysed by 5-(carboxyamino)imidazole ribonucleotide mutase: purE (BCS7_14945).
Step 8: 1-(5-Phospho-D-ribosyl)-5-amino-4-imidazolecarboxylate <=> 1-(5'-Phosphoribosyl)-5-amino-4-(N-succinocarboxamide)-imidazole. ATP + 1-(5-Phospho-D-ribosyl)-5-amino-4-imidazolecarboxylate + L-Aspartate <=> ADP + Orthophosphate + 1-(5'-Phosphoribosyl)-5-amino-4-(N-succinocarboxamide)-imidazole (R04591, EC 6.3.2.6). Catalysed by phosphoribosylaminoimidazole-succinocarboxamide synthase: BCS7_05900.
Step 9: 1-(5'-Phosphoribosyl)-5-amino-4-(N-succinocarboxamide)-imidazole <=> 1-(5'-Phosphoribosyl)-5-amino-4-imidazolecarboxamide. 1-(5'-Phosphoribosyl)-5-amino-4-(N-succinocarboxamide)-imidazole <=> Fumarate + 1-(5'-Phosphoribosyl)-5-amino-4-imidazolecarboxamide (R04559, EC 4.3.2.2). Catalysed by adenylosuccinate lyase: BCS7_09640.
Step 10: 1-(5'-Phosphoribosyl)-5-amino-4-imidazolecarboxamide <=> 1-(5'-Phosphoribosyl)-5-formamido-4-imidazolecarboxamide. 10-Formyltetrahydrofolate + 1-(5'-Phosphoribosyl)-5-amino-4-imidazolecarboxamide <=> Tetrahydrofolate + 1-(5'-Phosphoribosyl)-5-formamido-4-imidazolecarboxamide (R04560, EC 2.1.2.3). Catalysed by phosphoribosylaminoimidazolecarboxamide formyltransferase / IMP cyclohydrolase: purH (BCS7_01060).
Step 11: 1-(5'-Phosphoribosyl)-5-formamido-4-imidazolecarboxamide <=> IMP. IMP + H2O <=> 1-(5'-Phosphoribosyl)-5-formamido-4-imidazolecarboxamide (R01127, EC 3.5.4.10). Catalysed by phosphoribosylaminoimidazolecarboxamide formyltransferase / IMP cyclohydrolase: purH.

## Reaction sequence 6
Step 1: beta-D-Glucose 6-phosphate <=> D-Glucono-1,5-lactone 6-phosphate. beta-D-Glucose 6-phosphate + NADP+ <=> D-Glucono-1,5-lactone 6-phosphate + NADPH + H+ (R02736, EC 1.1.1.363, 1.1.1.49). Catalysed by glucose-6-phosphate 1-dehydrogenase: BCS7_09175. Alternatively: beta-D-Glucose 6-phosphate + NAD+ <=> D-Glucono-1,5-lactone 6-phosphate + NADH + H+ (R10907, EC 1.1.1.363). Catalysed by glucose-6-phosphate 1-dehydrogenase: BCS7_09175.
Step 2: D-Glucono-1,5-lactone 6-phosphate <=> 6-Phospho-D-gluconate. D-Glucono-1,5-lactone 6-phosphate + H2O <=> 6-Phospho-D-gluconate (R02035, EC 3.1.1.31). Catalysed by 6-phosphogluconolactonase: BCS7_06580, BCS7_16755.
Step 3: 6-Phospho-D-gluconate <=> D-Ribulose 5-phosphate. 6-Phospho-D-gluconate + NADP+ <=> D-Ribulose 5-phosphate + CO2 + NADPH + H+ (R01528, EC 1.1.1.44). Catalysed by 6-phosphogluconate dehydrogenase: BCS7_06735. Alternatively: 6-Phospho-D-gluconate + NAD+ <=> D-Ribulose 5-phosphate + CO2 + NADH + H+ (R10221, EC 1.1.1.343). Catalysed by 6-phosphogluconate dehydrogenase: BCS7_06735.
Step 4: D-Ribulose 5-phosphate <=> D-Xylulose 5-phosphate (R01529, EC 5.1.3.1). Catalysed by ribulose-phosphate 3-epimerase: BCS7_19365.
Step 5: From the product of step 3: D-Ribulose 5-phosphate <=> D-Ribose 5-phosphate. D-Ribose 5-phosphate <=> D-Ribulose 5-phosphate (R01056, EC 5.3.1.6). Catalysed by ribose 5-phosphate isomerase A: BCS7_18430; ribose 5-phosphate isomerase B: BCS7_03805.

The pathway described above: Metabolic pathways - Pectobacterium odoriferum
KEGG pathway pcv01100
Class: Pathway map
